EMBL GEMs Campylobacter jejuni subsp jejuni NCTC 11168 ATCC 700819: Reactions with no subsystem
Organism: Campylobacter jejuni subsp jejuni NCTC 11168 ATCC 700819
8 reactions and 4 genes.

1. 2-hydroxyhepta-2,4-diene-1,7-dioate isomerase
   2-Hydroxyhepta-2-4-dienedioate <-> 2-Oxohept-3-ene-1,7-dioate  (cytosol)

2. IMP cyclohydrolase, EC 3.5.4.10
   5-Formamido-1-(5-phospho-D-ribosyl)imidazole-4-carboxamide -> H2O + IMP  (cytosol)
   Genes: YP_002344351.1

3. Acetohydroxy acid isomeroreductase, EC 1.1.1.86
   (S)-2-Acetolactate + H+ + NADPH -> (R)-2,3-Dihydroxy-3-methylbutanoate + NADP+  (cytosol)
   Genes: YP_002344061.1

4. KDOCT, EC 2.7.7.38
   CTP + 3-Deoxy-D-manno-2-octulosonate -> CMP-3-deoxy-D-manno-octulosonate + Diphosphate  (cytosol)
   Genes: YP_002344220.1

5. Phosphoglycerate mutase, EC 5.4.2.12
   3-Phospho-D-glycerate <-> D-Glycerate 2-phosphate  (cytosol)

6. Pyruvate synthase
   CoA + Pyruvate + Ferredoxin (oxidized form 4:2) <-> Acetyl-CoA + CO2 + H+ + Ferredoxin (reduced form 4:2)  (cytosol)
   Genes: YP_002344856.1

7. SCYSSL
   2 Reduced glutathione + S-Sulfo-L-cysteine <-> L-Cysteine + Oxidized glutathione + H+ + Sulfite  (cytosol)

8. Biomass reaction
   0.000215957 10-Formyltetrahydrofolate + 0.497466 L-Alanine + 0.000215957 S-Adenosyl-L-methionine + 0.286451 L-Arginine + 0.233442 L-Asparagine + 0.233442 L-Aspartate + 52.4155 ATP + 0.00504062 Calcium + 0.00504062 Chloride + 0.000557809 CoA + 9.68419e-05 Co2+ + 0.129292 CTP + 0.000686609 Cu2+ + 0.0886878 L-Cysteine + 0.0253397 DATP + 0.0261638 DCTP + 0.0261638 DGTP + 0.0253397 DTTP + 0.000215957 FAD + 0.00650293 Fe2+ + 0.00756142 Fe3+ + 0.254849 L-Glutamine + 0.254849 L-Glutamate + 0.59329 Glycine + 0.208303 GTP + 47.0666 H2O + 0.0917461 L-Histidine + 0.281354 L-Isoleucine + 0.189029 Potassium + 0.436303 L-Leucine + 0.332324 L-Lysine + 0.148832 L-Methionine + 0.00840103 Magnesium + 0.000215957 5,10-Methylenetetrahydrofolate + 0.000669178 Mn2+ + 9.68419e-05 Menaquinol 8 + 0.00177318 NAD+ + 0.000432883 NADP+ + 0.179414 L-Phenylalanine + 0.214074 L-Proline + 0.000215957 Pyridoxal 5'-phosphate + 0.000215957 Riboflavin + 0.208977 L-Serine + 0.004201 Sulfate + 0.000215957 5,6,7,8-Tetrahydrofolate + 0.000215957 Thiamine diphosphate + 0.245675 L-Threonine + 0.0550478 L-Tryptophan + 0.133541 L-Tyrosine + 0.0968419 Undecaprenyl-diphospho-N-acetylmuramoyl-(N-acetylglucosamine)-L-ala-D-glu-meso-2,6-diaminopimeloyl-D-ala-D-ala + 0.139553 UTP + 0.409798 L-Valine + 0.000330231 Zinc -> 52.2462 ADP + 52.2462 H+ + 52.242 Phosphate + 0.749462 Diphosphate  (cytosol)

Genes: YP_002344351.1, YP_002344061.1, YP_002344220.1, YP_002344856.1